Citric acid cycle in Staphylococcus cohnii hu-01
Subsystem of AGORA 1.03 Staphylococcus cohnii hu-01, a genome-scale metabolic model of Staphylococcus cohnii hu-01. It holds 26 reactions and 23 genes.

- Citrate <=> Isocitrate in the cytosol. Aconitase (EC 4.2.1.3), encoded by unknown gene and g.213837.CDS.2858 and unknown genes and g.213837.CDS.2858.
- cis-Aconitate + Water <=> Isocitrate in the cytosol. aconitase (half-reaction B, Isocitrate hydro-lyase) (EC 4.2.1.3), encoded by g.213837.CDS.2858 and g.213837.CDS.2858.
- Isocitrate => glyoxylate + Succinate in the cytosol. Isocitrate lyase (EC 4.1.3.1), encoded by g.213837.CDS.1560.
- Flavin adenine dinucleotide oxidized + Succinate <=> Flavin adenine dinucleotide reduced + Fumarate in the cytosol. succinate dehydrogenase (EC 1.3.5.1), encoded by g.213837.CDS.5638 and g.213837.CDS.5210 and g.213837.CDS.5487.
- Fumarate + Menaquinol 8 => Menaquinone 8 + Succinate in the cytosol. fumarate reductase, encoded by g.213837.CDS.5210 or unknown genes and g.213837.CDS.5487 and unknown gene) or (g.213837.CDS.5210 and g.213837.CDS.5638).
- (S)-malate(2-) + Menaquinone 8 => Menaquinol 8 + Oxaloacetate in the cytosol. Malate dehydrogenase (menaquinone 8 as acceptor), encoded by g.213837.CDS.1689.
- (S)-malate(2-) + Nicotinamide adenine dinucleotide <=> proton + Nicotinamide adenine dinucleotide - reduced + Oxaloacetate in the cytosol. Malate Dehydrogenase (EC 1.1.1.299, 1.1.1.37), encoded by g.213837.CDS.5003 or g.213837.CDS.5003.
- ITP(3-) + Oxaloacetate => carbon dioxide + IDP(3-) + Phosphoenolpyruvate in the cytosol. ITP oxaloacetate carboxy lyase adding ITP phosphoenolpyruvate forming, irreversible, encoded by g.213837.CDS.4338.
- Citrate + Coenzyme A + proton <=> Acetyl-CoA + Water + Oxaloacetate in the cytosol. Oxaloacetate synthase, reversible, encoded by g.213837.CDS.5616 or g.213837.CDS.4257.
- ATP + Oxaloacetate => ADP + carbon dioxide + Phosphoenolpyruvate in the cytosol. phosphoenolpyruvate carboxykinase (EC 4.1.1.49), encoded by g.213837.CDS.1092.
- Ubiquinone-8 + Succinate => Fumarate + Ubiquinol-8 in the cytosol. succinate dehydrogenase (irreversible), encoded by g.213837.CDS.5210 or unknown genes and g.213837.CDS.5487 and unknown genes or (g.213837.CDS.5210 and g.213837.CDS.5638).
- 2-Demethylmenaquinol 8 + Fumarate => 2-Demethylmenaquinone 8 + Succinate in the cytosol. fumarate reductase (EC 1.3.99.1), encoded by g.213837.CDS.5210 or unknown genes and g.213837.CDS.5487 and unknown gene) or (g.213837.CDS.5638 and g.213837.CDS.5210).
- ATP + Coenzyme A + Succinate <=> ADP + hydrogenphosphate + Succinyl-CoA in the cytosol. succinyl-CoA synthetase (ADP-forming) (EC 6.2.1.5), encoded by g.213837.CDS.4058 and g.213837.CDS.4457.
- carbon dioxide + Reduced ferredoxin + Succinyl-CoA <=> 2-Oxoglutarate + Coenzyme A + Oxidized ferredoxin + proton in the cytosol. 2-oxoglutarate synthase (rev), encoded by g.213837.CDS.4027 or g.213837.CDS.4055.
- 2-Oxoglutarate + proton + Thiamine diphosphate => 3-Carboxy-1-hydroxypropyl-ThPP + carbon dioxide in the cytosol. 2-oxoglutarate dehydrogenase, encoded by g.213837.CDS.5080.
- 3-Carboxy-1-hydroxypropyl-ThPP + lipoamide <=> S-Succinyldihydrolipoamide + Thiamine diphosphate in the cytosol. 3-Carboxy-1-hydroxypropyl-ThPP:lipoamide, encoded by g.213837.CDS.5080.
- dihydrolipoamide + Succinyl-CoA => S-Succinyldihydrolipoamide + Coenzyme A in the cytosol. succinyl-CoA:enzyme N6-(dihydrolipoyl)lysine S-succinyltransferase, irreversible, encoded by g.213837.CDS.5125.
- Fumarate + Ubiquinol-8 => Ubiquinone-8 + Succinate in the cytosol. fumarate reductase, no gene assigned.
- Fumarate + Water <=> (S)-malate(2-) in the cytosol. Fumarase (EC 4.2.1.2), encoded by g.213837.CDS.246 or g.213837.CDS.2804.
- Flavin adenine dinucleotide oxidized + (S)-malate(2-) => Flavin adenine dinucleotide reduced + Oxaloacetate in the cytosol. (S)-Malate:FAD oxidoreductase, irreversible, encoded by g.213837.CDS.1689.
- (S)-malate(2-) + Ubiquinone-8 => Oxaloacetate + Ubiquinol-8 in the cytosol. Malate dehydrogenase (ubiquinone 8 as acceptor), encoded by g.213837.CDS.1689.
- (S)-malate(2-) + Nicotinamide adenine dinucleotide => carbon dioxide + Nicotinamide adenine dinucleotide - reduced + pyruvate in the cytosol. malic enzyme (NAD) (EC 1.1.1.38, 1.1.1.39), encoded by g.213837.CDS.2805 or g.213837.CDS.1524.
- ATP + Bicarbonate + pyruvate => ADP + proton + Oxaloacetate + hydrogenphosphate in the cytosol. pyruvate carboxylase (EC 6.4.1.1), encoded by g.213837.CDS.4674.
- Citrate <=> cis-Aconitate + Water in the cytosol. aconitase (half-reaction A, Citrate hydro-lyase) (EC 4.2.1.3), encoded by g.213837.CDS.2858 and g.213837.CDS.2858.
- Citrate => acetate + Oxaloacetate in the cytosol. Citrate Lyase (EC 4.1.3.6), encoded by g.213837.CDS.958.
- Flavin adenine dinucleotide reduced + Ubiquinone-8 <=> Flavin adenine dinucleotide oxidized + Ubiquinol-8 in the cytosol. succinate dehyrdogenase, encoded by (g.213837.CDS.5210 and g.213837.CDS.5638) or g.213837.CDS.5487.